A KEGG organism pathway
Organism: Hydrogenophaga sp. YM1 (Prokaryotes > Bacteria > Betaproteobacteria > Hydrogenophaga)
Genes are placed on KEGG's reference pathway by orthology. The organism may not use every step.

## Interactions and regulation (reference wiring, genes placed by orthology)
* cqsA is linked to JNX00_18690 [cqsS] via CAI-1.
* JNX00_17055 [glrK] activates JNX00_17065 [glrR] by phosphorylation.
* JNX00_18065 [solR] induces expression of JNX00_11525 [qsmR].
* JNX00_11525 [qsmR] induces expression of flhC and flhD.

## Genes
* cqsA (JNX00_18080): (GenBank) quorum-sensing autoinducer CAI-1 synthase [K10915; EC 2.3.-.-]
* JNX00_18690: HAMP domain-containing histidine kinase [K10916; EC 2.7.13.3, 3.1.3.-]
* hfq (JNX00_13540): (GenBank) RNA chaperone Hfq [K03666]
* JNX00_01880: anthranilate synthase component I [K01657; EC 4.1.3.27]
* JNX00_01885: aminodeoxychorismate/anthranilate synthase component II [K01658; EC 4.1.3.27]
* JNX00_05320: 3-deoxy-7-phosphoheptulonate synthase [K01626; EC 2.5.1.54]
* JNX00_17055: two-component sensor histidine kinase [K07711; EC 2.7.13.3]
* JNX00_17065: sigma 54-interacting transcriptional regulator [K07715]
* flhD (JNX00_04300): (GenBank) flagellar transcriptional regulator FlhD [K02403]
* flhC (JNX00_04305): (GenBank) flagellar transcriptional regulator FlhC [K02402]
* kdpE (JNX00_07860): (GenBank) two-component system response regulator KdpE [K07667]
* JNX00_00070: ABC transporter substrate-binding protein [K01999]
* JNX00_00105: ABC transporter substrate-binding protein [K01999]
* JNX00_00435: ABC transporter substrate-binding protein [K01999]
* JNX00_03990: ABC transporter substrate-binding protein [K01999]
* JNX00_06980: ABC transporter substrate-binding protein [K01999]
* JNX00_09025: substrate-binding domain-containing protein [K01999]
* JNX00_10830: ABC transporter substrate-binding protein [K01999]
* JNX00_12210: ABC transporter substrate-binding protein [K01999]
* JNX00_12605: branched-chain amino acid ABC transporter substrate-binding protein [K01999]
* JNX00_12770: ABC transporter substrate-binding protein [K01999]
* JNX00_13295: ABC transporter substrate-binding protein [K01999]
* JNX00_14425: branched-chain amino acid ABC transporter substrate-binding protein [K01999]
* JNX00_15205: branched-chain amino acid ABC transporter substrate-binding protein [K01999]
* JNX00_17670: ABC transporter substrate-binding protein [K01999]
* JNX00_17675: ABC transporter substrate-binding protein [K01999]
* JNX00_17880: substrate-binding protein [K01999]
* JNX00_17930: ABC transporter substrate-binding protein [K01999]
* JNX00_18275: ABC transporter substrate-binding protein [K01999]
* JNX00_20520: ABC transporter substrate-binding protein [K01999]
* JNX00_20870: ABC transporter substrate-binding protein [K01999]
* JNX00_20895: ABC transporter substrate-binding protein [K01999]
* JNX00_21490: amino acid ABC transporter substrate-binding protein [K01999]
* JNX00_00065: branched-chain amino acid ABC transporter permease [K01997]
* JNX00_00100: branched-chain amino acid ABC transporter permease [K01997]
* JNX00_00490: branched-chain amino acid ABC transporter permease [K01997]
* JNX00_03980: branched-chain amino acid ABC transporter permease [K01997]
* JNX00_06985: branched-chain amino acid ABC transporter permease [K01997]
* JNX00_07540: branched-chain amino acid ABC transporter permease [K01997]
* JNX00_09040: branched-chain amino acid ABC transporter permease [K01997]
* JNX00_10825: branched-chain amino acid ABC transporter permease [K01997]
* JNX00_12215: branched-chain amino acid ABC transporter permease [K01997]
* JNX00_12600: branched-chain amino acid ABC transporter permease [K01997]
* JNX00_12775: branched-chain amino acid ABC transporter permease [K01997]
* JNX00_13300: branched-chain amino acid ABC transporter permease [K01997]
* JNX00_17645: branched-chain amino acid ABC transporter permease [K01997]
* JNX00_17875: branched-chain amino acid ABC transporter permease [K01997]
* JNX00_17935: branched-chain amino acid ABC transporter permease [K01997]
* JNX00_18265: branched-chain amino acid ABC transporter permease [K01997]
* JNX00_20505: branched-chain amino acid ABC transporter permease [K01997]
* JNX00_20890: branched-chain amino acid ABC transporter permease [K01997]
* JNX00_21485: branched-chain amino acid ABC transporter permease [K01997]
* JNX00_00060: branched-chain amino acid ABC transporter permease [K01998]
* JNX00_00095: branched-chain amino acid ABC transporter ATP-binding protein/permease [K01995]
* JNX00_00485: branched-chain amino acid ABC transporter permease [K01998]
* JNX00_03985: branched-chain amino acid ABC transporter permease [K01998]
* JNX00_06990: ATP-binding cassette domain-containing protein [K01995]
* JNX00_07545: ABC transporter ATP-binding protein [K01998]
* JNX00_09045: branched-chain amino acid ABC transporter permease [K01998]
* JNX00_10820: branched-chain amino acid ABC transporter ATP-binding protein/permease [K01995]
* JNX00_12220: branched-chain amino acid ABC transporter permease [K01998]
* JNX00_12595: branched-chain amino acid ABC transporter permease [K01998]
* JNX00_12780: branched-chain amino acid ABC transporter ATP-binding protein/permease [K01995]
* JNX00_13305: branched-chain amino acid ABC transporter permease [K01998]
* JNX00_17650: branched-chain amino acid ABC transporter permease [K01998]
* JNX00_17870: branched-chain amino acid ABC transporter ATP-binding protein/permease [K01995]
* JNX00_17940: branched-chain amino acid ABC transporter permease [K01998]
* JNX00_18270: branched-chain amino acid ABC transporter permease [K01998]
* JNX00_20500: branched-chain amino acid ABC transporter permease [K01998]
* JNX00_20885: branched-chain amino acid ABC transporter permease [K01998]
* JNX00_21480: branched-chain amino acid ABC transporter permease [K01998]
* JNX00_00055: ABC transporter ATP-binding protein [K01995]
* JNX00_00500: ABC transporter ATP-binding protein [K01995]
* JNX00_03975: ABC transporter ATP-binding protein [K01995]
* JNX00_07550: ABC transporter ATP-binding protein [K01995]
* JNX00_09030: ABC transporter ATP-binding protein [K01995]
* JNX00_12225: ABC transporter ATP-binding protein [K01995]
* JNX00_12590: ABC transporter ATP-binding protein [K01995]
* JNX00_13310: ABC transporter ATP-binding protein [K01995]
* JNX00_17655: ABC transporter ATP-binding protein [K01995]
* JNX00_17920: ABC transporter ATP-binding protein [K01995]
* JNX00_18260: ABC transporter ATP-binding protein [K01995]
* JNX00_20515: ABC transporter ATP-binding protein [K01995]
* JNX00_20880: ABC transporter ATP-binding protein [K01995]
* JNX00_21475: ABC transporter ATP-binding protein [K01995]
* JNX00_00050: ABC transporter ATP-binding protein [K01996]
* JNX00_00090: ABC transporter ATP-binding protein [K01996]
* JNX00_00495: ABC transporter ATP-binding protein [K01996]
* JNX00_03995: ABC transporter ATP-binding protein [K01996]
* JNX00_06995: ABC transporter ATP-binding protein [K01996]
* JNX00_07555: ABC transporter ATP-binding protein [K01996]
* JNX00_09035: ABC transporter ATP-binding protein [K01996]
* JNX00_10815: ABC transporter ATP-binding protein [K01996]
* JNX00_12230: ABC transporter ATP-binding protein [K01996]
* JNX00_12585: ABC transporter ATP-binding protein [K01996]
* JNX00_12785: ABC transporter ATP-binding protein [K01996]
* JNX00_13315: ABC transporter ATP-binding protein [K01996]
* JNX00_17660: ABC transporter ATP-binding protein [K01996]
* JNX00_17865: ABC transporter ATP-binding protein [K01996]
* JNX00_17925: ABC transporter ATP-binding protein [K01996]
* JNX00_18280: ABC transporter ATP-binding protein [K01996]
* JNX00_20510: ABC transporter ATP-binding protein [K01996]
* JNX00_20875: ABC transporter ATP-binding protein [K01996]
* JNX00_21470: ABC transporter ATP-binding protein [K01996]
* JNX00_18065: helix-turn-helix transcriptional regulator [K19666]
* JNX00_03970: AMP-binding protein [K01897; EC 6.2.1.3]
* JNX00_05540: AMP-binding protein [K01897; EC 6.2.1.3]
* JNX00_05680: AMP-binding protein [K01897; EC 6.2.1.3]
* JNX00_17665: long-chain fatty acid--CoA ligase [K01897; EC 6.2.1.3]
* JNX00_18255: AMP-binding protein [K01897; EC 6.2.1.3]
* JNX00_21565: long-chain-fatty-acid--CoA ligase [K01897; EC 6.2.1.3]
* JNX00_07520: Crp/Fnr family transcriptional regulator [K10914]
* JNX00_10270: Crp/Fnr family transcriptional regulator [K10914]
* JNX00_10845: Crp/Fnr family transcriptional regulator [K10914]
* JNX00_13240: Crp/Fnr family transcriptional regulator [K10914]
* JNX00_18250: Crp/Fnr family transcriptional regulator [K10914]
* JNX00_20795: cyclic nucleotide-binding domain-containing protein [K10914]
* JNX00_11525: IclR family transcriptional regulator [K20329]
* ribD (JNX00_08865): (GenBank) bifunctional diaminohydroxyphosphoribosylaminopyrimidine deaminase/5-amino-6-(5-phosphoribosylamino)uracil reductase RibD [K11752; EC 3.5.4.26, 1.1.1.193]
* JNX00_12055: DMT family transporter [K09936]
* JNX00_09810: efflux transporter outer membrane subunit [K18139]
* JNX00_10020: efflux transporter outer membrane subunit [K18139]
* JNX00_20425: efflux transporter outer membrane subunit [K18139]
* JNX00_21320: efflux transporter outer membrane subunit [K18139]
* JNX00_04610: ABC transporter substrate-binding protein [K02035]
* JNX00_04625: ABC transporter substrate-binding protein [K02035]
* JNX00_04615: ABC transporter permease [K02033]
* JNX00_04630: ABC transporter permease [K02034]
* JNX00_04635: ABC transporter ATP-binding protein [K02031]
* JNX00_04640: dipeptide ABC transporter ATP-binding protein [K02032]
* yidC (JNX00_22280): (GenBank) membrane protein insertase YidC [K03217]
* JNX00_22075: S8 family serine peptidase [K14645; EC 3.4.21.-]
* secE (JNX00_01940): (GenBank) preprotein translocase subunit SecE [K03073]
* secG (JNX00_15175): (GenBank) preprotein translocase subunit SecG [K03075]
* secY (JNX00_18960): (GenBank) preprotein translocase subunit SecY [K03076]
* yajC (JNX00_21750): (GenBank) preprotein translocase subunit YajC [K03210]
* secA (JNX00_05015): (GenBank) preprotein translocase subunit SecA [K03070; EC 7.4.2.8]
* ftsY (JNX00_16410): (GenBank) signal recognition particle-docking protein FtsY [K03110]
* secB (JNX00_17355): (GenBank) protein-export chaperone SecB [K03071]
* ffh (JNX00_05410): (GenBank) signal recognition particle protein [K03106; EC 3.6.5.4]
* JNX00_18070
* JNX00_18685
* JNX00_20605
* JNX00_22270

This pathway is Quorum sensing - Hydrogenophaga sp. YM1.
KEGG pathway hyy02024
Class: Cellular Processes > Cellular community - prokaryotes

Quorum sensing (QS) is a regulatory system that allows bacteria to share information about cell density and adjust gene expression accordingly. All QS bacteria produce and release chemical signal molecules called autoinducers (AIs) that increase in concentration as a function of cell density. The most commonly studied AIs belong to one of the following three categories: acylated homoserine lactones, also referred to as AI-1, used by Gram-negative bacteria; peptide signals, used by Gram-positive bacteria; and AI-2, used by both Gram-negative and Gram-positive bacteria. QS can be divided into at least 4 steps: production of AIs by the bacterial cell; release of AIs, either actively or passively, into the surrounding environment; recognition of AIs by specific receptors; and leading to changes in gene regulation once they exceed a threshold concentration. The processes controlled by QS include virulence, competence, conjugation, antibiotic production, motility, sporulation, and biofilm formation.
